One subsystem of Milne2011 - Genome-scale metabolic network of Clostridium beijerinckii (iCB925) (MathCancer/PhysiCell), a genome-scale metabolic model of an organism or community that the file does not name: 8 reactions and 12 genes.
The model file names no subsystems; reactions are grouped by the subsystem or pathway that their identifiers have in BiGG, VMH, KEGG or MetaCyc, so a group may be only a fragment of its pathway.

- hom-L + succoa -> coa + suchms in the cytoplasm. Homoserine O-succinyltransferase (EC 2.3.1.46), encoded by Cbei_1279.
- cys-L + suchms -> cyst-L + h + succ in the cytoplasm. O-succinylhomoserine lyase (L-cysteine) (EC 2.5.1.48), encoded by Cbei_0629 or Cbei_0240 or Cbei_0238.
- cyst-L + h2o -> 2obut + cys-L + nh4 in the cytoplasm. Cystathionine g lyase (EC 4.4.1.1), encoded by Cbei_0629.
- cyst-L + h2o -> hcys-L + nh4 + pyr in the cytoplasm. Cystathionine b-lyase (EC 4.4.1.8), encoded by Cbei_0240 or Cbei_0629.
- hcys-L + ser-L -> cyst-L + h2o in the cytoplasm. Cystathionine beta synthase (EC 4.2.1.22), encoded by Cbei_0630.
- amet + hcys-L -> ahcys + h + met-L in the cytoplasm. Homocysteine S-methyltransferase (EC 2.1.1, 2.1.1.10), encoded by Cbei_2691 or Cbei_1828 or Cbei_1402.
- atp + h2o + met-L -> amet + pi + ppi in the cytoplasm. Methionine adenosyltransferase (EC 2.5.1.6), encoded by Cbei_0428 or Cbei_4050.
- 5mthf + hcys-L -> h + met-L + thf in the cytoplasm. Methionine synthase (EC 2.1.1.13), encoded by Cbei_3100 or Cbei_1401 or Cbei_1402.

Subsystem: Methionine Metabolism